A KEGG organism pathway
Organism: Alteromonas sp. 76-1 (Prokaryotes > Bacteria > other Gammaproteobacteria > Alteromonas)
The steps and any description are KEGG's general ones. This genome's genes are matched to them by orthology.
Only part of this genome's gene assignments is listed here.

[Reactions]
  (S)-3-Hydroxy-3-methylglutaryl-CoA => Acetoacetate + Acetyl-CoA. (S)-3-Hydroxy-3-methylglutaryl-CoA <=> Acetyl-CoA + Acetoacetate (R01360, EC 4.1.3.4). Catalysed by hydroxymethylglutaryl-CoA lyase: ALT761_01592.
  Succinate <=> Fumarate. Quinone + Succinate <=> Hydroquinone + Fumarate (R02164, EC 1.3.5.1). Catalysed by succinate dehydrogenase flavoprotein subunit: ALT761_02152; succinate dehydrogenase iron-sulfur subunit: ALT761_02151.
  Pyruvate => (S)-2-Acetolactate. (S)-2-Acetolactate + CO2 <=> 2 Pyruvate (R00226, EC 2.2.1.6). Catalysed by acetolactate synthase I/II/III large subunit: ALT761_00474, ALT761_03786.

Name of this pathway: Butanoate metabolism - Alteromonas sp. 76-1
KEGG pathway alte00650
Class: Metabolism > Carbohydrate metabolism
